Path2Models BMID000000141330: genome-scale metabolic model of Aromatoleum aromaticum (strain EbN1)
Generated automatically from KEGG and MetaCyc with the SuBliMinaL Toolbox for the Path2Models project (PMID 24180668). The file also holds 1991 placeholder transport steps without genes, one for each metabolite, which are not listed.

The model has 2059 reactions, 3919 metabolites and 1806 genes. Metabolites by compartment: intracellular 1943, extracellular 1943, biomass 33.
The model assigns no subsystems; reactions are grouped by the KEGG pathway of their KEGG reaction, so a group may be only a fragment of its pathway. Arrows are two-way because the pipeline did not curate directions.

Subsystems (reactions, genes):
- Reactions with no subsystem: 841, 735
- Purine metabolism: 87, 107
- Pyrimidine metabolism: 49, 63
- Arginine and proline metabolism: 48, 61
- Fatty acid biosynthesis: 45, 26
- Porphyrin and chlorophyll metabolism: 43, 50
- Glycolysis / Gluconeogenesis: 42, 87
- Pyruvate metabolism: 41, 96
- Methane metabolism: 37, 81
- Fatty acid degradation: 35, 52
- Glyoxylate and dicarboxylate metabolism: 33, 66
- Cysteine and methionine metabolism: 32, 39
- Glycine, serine and threonine metabolism: 31, 48
- Amino sugar and nucleotide sugar metabolism: 31, 42
- Phenylalanine, tyrosine and tryptophan biosynthesis: 31, 44
- Carbon fixation pathways in prokaryotes: 30, 111
- Benzoate degradation: 30, 70
- Folate biosynthesis: 29, 24
- Valine, leucine and isoleucine degradation: 28, 55
- Alanine, aspartate and glutamate metabolism: 28, 51
- Butanoate metabolism: 27, 73
- Glycerophospholipid metabolism: 27, 42
- Citrate cycle (TCA cycle): 26, 57
- One carbon pool by folate: 26, 21
- Aminoacyl-tRNA biosynthesis: 26, 48
- Fatty acid elongation: 25, 24
- Nitrogen metabolism: 25, 41
- Ubiquinone and other terpenoid-quinone biosynthesis: 24, 26
- Valine, leucine and isoleucine biosynthesis: 24, 32
- Phenylalanine metabolism: 24, 51
- Pentose phosphate pathway: 21, 28
- Histidine metabolism: 21, 36
- Nicotinate and nicotinamide metabolism: 21, 20
- Carbon fixation in photosynthetic organisms: 20, 32
- Starch and sucrose metabolism: 20, 22
- Aminobenzoate degradation: 19, 33
- Terpenoid backbone biosynthesis: 19, 32
- Tyrosine metabolism: 19, 33
- Glutathione metabolism: 19, 26
- Pantothenate and CoA biosynthesis: 19, 38
- Lipopolysaccharide biosynthesis: 18, 29
- Biotin metabolism: 18, 19
- Propanoate metabolism: 17, 46
- Lysine biosynthesis: 16, 26
- Peptidoglycan biosynthesis: 15, 20
- Toluene degradation: 15, 24
- Fructose and mannose metabolism: 13, 19
- Galactose metabolism: 13, 9
- Biosynthesis of unsaturated fatty acids: 13, 14
- Tryptophan metabolism: 13, 32
- Sulfur metabolism: 12, 18
- Riboflavin metabolism: 12, 14
- Vitamin B6 metabolism: 12, 11
- Selenocompound metabolism: 11, 14
- alpha-Linolenic acid metabolism: 11, 30
- Thiamine metabolism: 10, 14
- Lysine degradation: 9, 32
- Xylene degradation: 9, 6
- Caprolactam degradation: 8, 14
- Streptomycin biosynthesis: 8, 16
- Glycerolipid metabolism: 8, 24
- Cyanoamino acid metabolism: 7, 16
- beta-Alanine metabolism: 7, 15
- Polycyclic aromatic hydrocarbon degradation: 7, 6
- Naphthalene degradation: 7, 8
- Chloroalkane and chloroalkene degradation: 7, 12
- Ethylbenzene degradation: 7, 21
- Inositol phosphate metabolism: 6, 7
- D-Glutamine and D-glutamate metabolism: 6, 21
- Geraniol degradation: 6, 10
- Limonene and pinene degradation: 6, 9
- Steroid degradation: 6, 2
- Ascorbate and aldarate metabolism: 5, 9
- Taurine and hypotaurine metabolism: 5, 14
- C5-Branched dibasic acid metabolism: 5, 15
- Styrene degradation: 5, 5
- Bisphenol degradation: 5, 2
- Pentose and glucuronate interconversions: 4, 11
- Synthesis and degradation of ketone bodies: 4, 12
- Polyketide sugar unit biosynthesis: 4, 10
- Nitrotoluene degradation: 4, 5
- Lipoic acid metabolism: 4, 2
- Glucosinolate biosynthesis: 3, 3
- D-Arginine and D-ornithine metabolism: 3, 1
- D-Alanine metabolism: 3, 6
- Arachidonic acid metabolism: 3, 3
- Dioxin degradation: 3, 7
- Chlorocyclohexane and chlorobenzene degradation: 3, 5
- Carotenoid biosynthesis: 3, 1
- Novobiocin biosynthesis: 2, 7
- Isoquinoline alkaloid biosynthesis: 2, 5
- Tropane, piperidine and pyridine alkaloid biosynthesis: 2, 5
- Retinol metabolism: 2, 2
- Benzoxazinoid biosynthesis: 1, 4
- Butirosin and neomycin biosynthesis: 1, 1
- Biosynthesis of vancomycin group antibiotics: 1, 4
- Tetracycline biosynthesis: 1, 8
- Aflatoxin biosynthesis: 1, 8
- Zeatin biosynthesis: 1, 1
- N-Glycan biosynthesis: 1, 1
- Atrazine degradation: 1, 2
- Penicillin and cephalosporin biosynthesis: 1, 1
- Stilbenoid, diarylheptanoid and gingerol biosynthesis: 1, 1
- Biosynthesis of ansamycins: 1, 1
- Phosphonate and phosphinate metabolism: 1, 1
- Sesquiterpenoid and triterpenoid biosynthesis: 1, 0
- Insect hormone biosynthesis: 1, 0
- Phenylpropanoid biosynthesis: 1, 1
- Linoleic acid metabolism: 1, 1

Biomass reaction BIOMASS_REACTION: glycine + L-tyrosine zwitterion + L-aspartate(1-) + L-lysinium(1+) + L-threonine zwitterion + L-isoleucine zwitterion + L-leucine zwitterion + L-valine zwitterion + L-argininium(1+) + L-asparagine zwitterion + glutamate(1-) + L-glutamine zwitterion + L-proline + L-histidine zwitterion + L-alanine zwitterion + L-serine + L-cysteine zwitterion + L-methionine zwitterion + L-phenylalanine + L-tryptophan zwitterion + AMP + GMP(3-) + CMP + UMP(2-) + dAMP + dGMP(2-) + dCMP(2-) + dTMP + glycogen + ATP => ADP + phosphate + biomass